Vitamin B2 metabolism in Enterococcus faecalis T13
Subsystem of AGORA2 Enterococcus faecalis T13, a genome-scale metabolic model of Enterococcus faecalis T13, version 2.01. It holds 6 reactions and 6 genes.

1. Ferroxidase (FERO), EC 1.16.3.1
   4 Fe2+ + 4 H+ + O2 => 4 Fe3+ + 2 H2O  (cytosol)
   Genes: UMI_RS16165

2. GTP diphosphokinase (GTPDPK), EC 2.7.6.5
   ATP + GTP => AMP + Guanosine 3-diphosphate 5-triphosphate + H+  (cytosol)
   Genes: UMI_RS11535 or UMI_RS13950

3. 5-Nucleotidase (dTMP) (NTD5_a), EC 3.1.3.35, 3.1.3.5, 3.1.3.89
   H2O + NMN => phosphate + N-Ribosylnicotinamide  (cytosol)
   Genes: UMI_RS03560

4. pyrimidine phosphatase (PMDPHT), EC 3.1.3.-
   5-Amino-6-(5-phosphoribitylamino)uracil + H2O => 4-(1-D-Ribitylamino)-5-aminouracil + phosphate  (cytosol)
   Genes: 1158663.3.882.peg

5. Riboflavin Kinase (RBFK), EC 2.7.1.26
   ATP + Riboflavin => ADP + FMN + H+  (cytosol)
   Genes: 1158663.3.1121_17_19.peg

6. FMN Adenylyltransferase (FMNAT), EC 2.7.7.2
   ATP + FMN + H+ => FAD + Diphosphate  (cytosol)
   Genes: 1158663.3.1121_17_19.peg

Genes: UMI_RS16165, 1158663.3.1121_17_19.peg, UMI_RS11535, UMI_RS13950, UMI_RS03560, 1158663.3.882.peg